De Novo Triacylglycerol Biosynthesis TG(24:0/22:1(13Z)/20:2(11Z,14Z)) (SMP0037051, PW037953)

Organism: Homo sapiens
Category: Metabolic

Summary:
A triglyceride (TG, triacylglycerol, TAG, or triacylglyceride) is an ester derived from glycerol and three fatty acids. Triglycerides are the main constituents of body fat in humans and other animals, as well as vegetable fat. They are also present in the blood to enable the bidirectional transference of adipose fat and blood glucose from the liver, and are a major component of human skin oils. (Wikipedia) De novo biosynthesis of triglycerides is also known as the phosphatidic acid pathway, and it is mainly associated with the liver and adipose tissue. All membrane-localized enzymes are coloured dark green in the image. First, dihydroxyacetone phosphate (or glycerone phosphate) from glycolysis is used by the cytosolic enzyme glycerol-3-phosphate dehydrogenase [NAD(+)] to synthesize sn-glycerol 3-phosphate. Second, the mitochondrial outer membrane enzyme glycerol-3-phosphate acyltransferase esterifies an acyl-group to the sn-1 position of sn-glycerol 3-phosphate to form 1-acyl-sn-glycerol 3-phosphate (lysophosphatidic acid or LPA). The next three steps are localized to the endoplasmic reticulum membrane. The enzyme 1-acyl-sn-glycerol-3-phosphate acyltransferase converts LPA into phosphatidic acid (1,2-diacyl-sn-glycerol 3-phosphate) by esterifying an acyl-group to the sn-2 position of the glycerol backbone. Next, magnesium-dependent phosphatidate phosphatase catalyzes the conversion of phosphatidic acid into diacylglycerol. Last, the enzyme diacylglycerol O-acyltransferase synthesizes triacylglycerol from diacylglycerol and a fatty acyl-CoA.

Proteins:
Glycerol-3-phosphate acyltransferase 1, mitochondrial (GPAM, Q9HCL2); Glycerol-3-phosphate dehydrogenase [NAD(+)], cytoplasmic (GPD1, P21695); 1-acyl-sn-glycerol-3-phosphate acyltransferase alpha (AGPAT1, Q99943); Diacylglycerol O-acyltransferase 1 (DGAT1, O75907); Phosphatidate phosphatase LPIN1 (LPIN1, Q14693)

Metabolites:
Coenzyme A; DG(24:0/22:1(13Z)/0:0); Dihydroxyacetone phosphate; Eicosadienoyl-CoA; Erucoyl-CoA; Glycerol 3-phosphate; Hydrogen Ion; LPA(24:0/0:0); NAD; NADH; PA(24:0/22:1(13Z)); Phosphate; TG(24:0/22:1(13Z)/20:2(11Z,14Z)); Tetracosanoyl-CoA; Water

Reactions and transport:
1. NADH + Dihydroxyacetone phosphate + Hydrogen Ion => NAD + Glycerol 3-phosphate; enzyme: Glycerol-3-phosphate dehydrogenase [NAD(+)], cytoplasmic (GPD1)
2. Tetracosanoyl-CoA + Glycerol 3-phosphate => Coenzyme A + LPA(24:0/0:0); enzyme: Glycerol-3-phosphate acyltransferase 1, mitochondrial (GPAM)
3. LPA(24:0/0:0) + Erucoyl-CoA => Coenzyme A + PA(24:0/22:1(13Z)); enzyme: 1-acyl-sn-glycerol-3-phosphate acyltransferase alpha (AGPAT1)
4. Water + PA(24:0/22:1(13Z)) => DG(24:0/22:1(13Z)/0:0) + Phosphate; enzyme: Phosphatidate phosphatase LPIN1 (LPIN1)
5. DG(24:0/22:1(13Z)/0:0) + Eicosadienoyl-CoA => TG(24:0/22:1(13Z)/20:2(11Z,14Z)) + Coenzyme A; enzyme: Diacylglycerol O-acyltransferase 1 (DGAT1)

Linked pathways:
Glycolysis via Dihydroxyacetone phosphate

References:
PMID 18238778, PMID 21873652, PMID 16214399, PMID 8944226, PMID 24549054, PMID 7772607, PMID 14702039, PMID 17974005